rosmarinic acid biosynthesis I in an organism or community that the file does not name
Subsystem of Clostridium_sp_M62 (aitorres2/Analysis-of-Metabolic-Interactions-in-a-Synthetic-Consortium-Including-Butyrogenic-Gut-Microbes), a genome-scale metabolic model of an organism or community that the file does not name. It holds 3 reactions and 4 genes.

- 2-Oxoglutarate + L-Tryptophan <-> L-Glutamate + Indolepyruvate in the cytosol. L-Tryptophan:2-oxoglutarate aminotransferase (EC 2.6.1.1, 2.6.1.57, 2.6.1.27), encoded by contig_23_4476_5639 or contig_24_126444_125323 or contig_35_18967_17864. KEGG R00684; MetaNetX MNXR104947.
- 2-Oxoglutarate + 5-Hydroxy-L-tryptophan <-> L-Glutamate + 5-Hydroxyindolepyruvate in the cytosol. 5-Hydroxy-L-tryptophan:2-oxoglutarate aminotransferase (EC 2.6.1.1, 2.6.1.57, 2.6.1.27), encoded by contig_23_4476_5639 or contig_24_126444_125323 or contig_35_18967_17864. MetaNetX MNXR107675.
- L-Phenylalanine -> NH3 + (E)-Cinnamate in the cytosol. L-phenylalanine ammonia-lyase (trans-cinnamate-forming) (EC 4.3.1.23, 4.3.1.25), encoded by contig_36_165259_163748. KEGG R00697; MetaNetX MNXR106649.

Genes: contig_23_4476_5639, contig_24_126444_125323, contig_35_18967_17864, contig_36_165259_163748